# 2-Oxocarboxylic acid metabolism - Xenorhabdus griffiniae
KEGG pathway xgr01210
Organism: Xenorhabdus griffiniae (Prokaryotes > Bacteria > Enterobacteria > Xenorhabdus)
Projected from a reference pathway through KEGG orthologs, so not all of it need apply to this organism.
Only part of this genome's gene assignments is listed here.
Class: Pathway map

2-Oxocarboxylic acids, also called 2-oxo acids and alpha-keto acids, are the most elementary set of metabolites that includes pyruvate (2-oxopropanoate), 2-oxobutanoate, oxaloacetate (2-oxosuccinate) and 2-oxoglutarate. This diagram illustrates the architecture of chain extension and modification reaction modules for 2-oxocarboxylic acids. The chain extension module RM001 is a tricarboxylic pathway where acetyl-CoA derived carbon is used to extend the chain length by one. The chain modification modules RM002 (including RM032) and RM033, together with a reductive amination step (RC00006 or RC00036), generate basic and branched-chain amino acids, respectively. The modification module RM030 is used in the biosynthesis of glucosinolates, a class of plant secondary metabolites, for conversion to oxime followed by addition of thio-glucose moiety. Furthermore, the chain extension from 2-oxoadipate to 2-oxosuberate is followed by coenzyme B biosynthesis in methonogenic archaea.

Valine/isoleucine biosynthesis, pyruvate => valine / 2-oxobutanoate => isoleucine (module M00019, complete in this genome)
1) Pyruvate => (S)-2-Acetolactate. (S)-2-Acetolactate + CO2 <=> 2 Pyruvate (R00226, EC 2.2.1.6). Catalysed by acetolactate synthase I/II/III large subunit: ilvI (QL128_04090), ilvG (QL128_19780); acetolactate synthase I/III small subunit: ilvN (QL128_04085); acetolactate synthase II small subunit: ilvM (QL128_19775).
2) (S)-2-Acetolactate <=> 3-Hydroxy-3-methyl-2-oxobutanoic acid (R05071, EC 1.1.1.86). Catalysed by ketol-acid reductoisomerase: ilvC (QL128_19750).
3) 3-Hydroxy-3-methyl-2-oxobutanoic acid => (R)-2,3-Dihydroxy-3-methylbutanoate. (R)-2,3-Dihydroxy-3-methylbutanoate + NADP+ <=> 3-Hydroxy-3-methyl-2-oxobutanoic acid + NADPH + H+ (R04440, EC 1.1.1.86). Catalysed by ketol-acid reductoisomerase: ilvC.
- Alternative to steps 2-3: (S)-2-Acetolactate => (R)-2,3-Dihydroxy-3-methylbutanoate. (R)-2,3-Dihydroxy-3-methylbutanoate + NADP+ <=> (S)-2-Acetolactate + NADPH + H+ (R04439, EC 1.1.1.86). Catalysed by ketol-acid reductoisomerase: ilvC.
4) (R)-2,3-Dihydroxy-3-methylbutanoate => 3-Methyl-2-oxobutanoic acid. (R)-2,3-Dihydroxy-3-methylbutanoate <=> 3-Methyl-2-oxobutanoic acid + H2O (R04441, EC 4.2.1.9). Catalysed by dihydroxy-acid dehydratase: ilvD (QL128_19765).
5) 3-Methyl-2-oxobutanoic acid <=> L-Valine. L-Valine + 2-Oxoglutarate <=> 3-Methyl-2-oxobutanoic acid + L-Glutamate (R01214, EC 2.6.1.42). Catalysed by branched-chain amino acid aminotransferase: QL128_19770.
6) New starting compound: 2-Oxobutanoate => (S)-2-Aceto-2-hydroxybutanoate. Pyruvate + 2-Oxobutanoate <=> (S)-2-Aceto-2-hydroxybutanoate + CO2 (R08648, EC 2.2.1.6). Catalysed by acetolactate synthase I/II/III large subunit: ilvI, ilvG; acetolactate synthase I/III small subunit: ilvN; acetolactate synthase II small subunit: ilvM.
7) (S)-2-Aceto-2-hydroxybutanoate <=> (R)-3-Hydroxy-3-methyl-2-oxopentanoate (R05069, EC 1.1.1.86). Catalysed by ketol-acid reductoisomerase: ilvC.
8) (R)-3-Hydroxy-3-methyl-2-oxopentanoate => (R)-2,3-Dihydroxy-3-methylpentanoate. (R)-2,3-Dihydroxy-3-methylpentanoate + NADP+ <=> (R)-3-Hydroxy-3-methyl-2-oxopentanoate + NADPH + H+ (R05068, EC 1.1.1.86). Catalysed by ketol-acid reductoisomerase: ilvC.
9) (R)-2,3-Dihydroxy-3-methylpentanoate => (S)-3-Methyl-2-oxopentanoic acid. (R)-2,3-Dihydroxy-3-methylpentanoate <=> (S)-3-Methyl-2-oxopentanoic acid + H2O (R05070, EC 4.2.1.9). Catalysed by dihydroxy-acid dehydratase: ilvD.
10) (S)-3-Methyl-2-oxopentanoic acid <=> L-Isoleucine. L-Isoleucine + 2-Oxoglutarate <=> (S)-3-Methyl-2-oxopentanoic acid + L-Glutamate (R02199, EC 2.6.1.42). Catalysed by branched-chain amino acid aminotransferase: QL128_19770.

Citrate cycle, first carbon oxidation, oxaloacetate => 2-oxoglutarate (module M00010, complete in this genome)
1) Oxaloacetate + Acetyl-CoA => Citrate. Citrate + CoA <=> Acetyl-CoA + H2O + Oxaloacetate (R00351, EC 2.3.3.1, 2.3.3.5). Catalysed by citrate synthase: QL128_13395; 2-methylcitrate synthase: prpC (QL128_05165).
2) Citrate => Isocitrate. Citrate <=> cis-Aconitate + H2O (R01325, EC 4.2.1.3). Catalysed by aconitate hydratase: acnA (QL128_09990); aconitate hydratase 2 / 2-methylisocitrate dehydratase: acnB (QL128_04555). Then: Isocitrate <=> cis-Aconitate + H2O (R01900, EC 4.2.1.3). Catalysed by aconitate hydratase: acnA; aconitate hydratase 2 / 2-methylisocitrate dehydratase: acnB. Alternatively: Citrate <=> Isocitrate (R01324, EC 4.2.1.3). Catalysed by aconitate hydratase: acnA; aconitate hydratase 2 / 2-methylisocitrate dehydratase: acnB.
3) Isocitrate => 2-Oxoglutarate. Isocitrate + NADP+ <=> Oxalosuccinate + NADPH + H+ (R01899, EC 1.1.1.42). Catalysed by isocitrate dehydrogenase: icd (QL128_07785). Then: Oxalosuccinate <=> 2-Oxoglutarate + CO2 (R00268, EC 1.1.1.42). Catalysed by isocitrate dehydrogenase: icd. Alternatively: Isocitrate + NADP+ <=> 2-Oxoglutarate + CO2 + NADPH + H+ (R00267, EC 1.1.1.42). Catalysed by isocitrate dehydrogenase: icd.

Ornithine biosynthesis, glutamate => ornithine (module M00028, complete in this genome)
1) L-Glutamate => N-Acetyl-L-glutamate. Acetyl-CoA + L-Glutamate <=> CoA + N-Acetyl-L-glutamate (R00259, EC 2.3.1.1). Catalysed by amino-acid N-acetyltransferase: argA (QL128_18010).
2) N-Acetyl-L-glutamate => N-Acetyl-L-glutamate 5-phosphate. ATP + N-Acetyl-L-glutamate <=> ADP + N-Acetyl-L-glutamate 5-phosphate (R02649, EC 2.7.2.8). Catalysed by acetylglutamate kinase: argB (QL128_20160).
3) N-Acetyl-L-glutamate 5-phosphate => N-Acetyl-L-glutamate 5-semialdehyde. N-Acetyl-L-glutamate 5-semialdehyde + Orthophosphate + NADP+ <=> N-Acetyl-L-glutamate 5-phosphate + NADPH + H+ (R03443, EC 1.2.1.38). Catalysed by N-acetyl-gamma-glutamyl-phosphate reductase: argC (QL128_20165).
4) N-Acetyl-L-glutamate 5-semialdehyde => N-Acetylornithine. N-Acetylornithine + 2-Oxoglutarate <=> N-Acetyl-L-glutamate 5-semialdehyde + L-Glutamate (R02283, EC 2.6.1.11). Catalysed by acetylornithine/N-succinyldiaminopimelate aminotransferase: QL128_01565.
5) N-Acetylornithine => L-Ornithine. N-Acetylornithine + H2O <=> Acetate + L-Ornithine (R00669, EC 3.5.1.16). Catalysed by acetylornithine deacetylase: argE (QL128_20170).

Leucine biosynthesis, 2-oxoisovalerate => 2-oxoisocaproate (module M00432, complete in this genome)
1) 3-Methyl-2-oxobutanoic acid + Acetyl-CoA => alpha-Isopropylmalate. alpha-Isopropylmalate + CoA <=> Acetyl-CoA + 3-Methyl-2-oxobutanoic acid + H2O (R01213, EC 2.3.3.13). Catalysed by 2-isopropylmalate synthase: leuA (QL128_04105), QL128_08970.
2) alpha-Isopropylmalate => (2R,3S)-3-Isopropylmalate. alpha-Isopropylmalate <=> 2-Isopropylmaleate + H2O (R03968, EC 4.2.1.33). Catalysed by 3-isopropylmalate/(R)-2-methylmalate dehydratase large subunit: QL128_14560; 3-isopropylmalate/(R)-2-methylmalate dehydratase small subunit: QL128_14555. Then: (2R,3S)-3-Isopropylmalate <=> 2-Isopropylmaleate + H2O (R04001, EC 4.2.1.33). Catalysed by 3-isopropylmalate/(R)-2-methylmalate dehydratase large subunit: QL128_14560; 3-isopropylmalate/(R)-2-methylmalate dehydratase small subunit: QL128_14555.
3) (2R,3S)-3-Isopropylmalate => 4-Methyl-2-oxopentanoate. (2R,3S)-3-Isopropylmalate + NAD+ <=> (2S)-2-Isopropyl-3-oxosuccinate + NADH + H+ (R04426, EC 1.1.1.85). Catalysed by 3-isopropylmalate dehydrogenase: leuB (QL128_04110). Then: 4-Methyl-2-oxopentanoate + CO2 <=> (2S)-2-Isopropyl-3-oxosuccinate (R01652). Non-enzymatic.

Isoleucine biosynthesis, pyruvate => 2-oxobutanoate (module M00535, partly present)
1) Pyruvate => (R)-2-Methylmalate. Reaction R07399.
2) (R)-2-Methylmalate => 2-Methylmaleate. (R)-2-Methylmalate <=> 2-Methylmaleate + H2O (R03896, EC 4.2.1.35). Catalysed by 3-isopropylmalate/(R)-2-methylmalate dehydratase large subunit: QL128_14560; 3-isopropylmalate/(R)-2-methylmalate dehydratase small subunit: QL128_14555.
3) 2-Methylmaleate => D-erythro-3-Methylmalate. 2-Methylmaleate + H2O <=> D-erythro-3-Methylmalate (R03898, EC 4.2.1.35). Catalysed by 3-isopropylmalate/(R)-2-methylmalate dehydratase large subunit: QL128_14560; 3-isopropylmalate/(R)-2-methylmalate dehydratase small subunit: QL128_14555.
4) D-erythro-3-Methylmalate => 2-Oxobutanoate. 2-Oxobutanoate + CO2 + NADH + H+ <=> D-erythro-3-Methylmalate + NAD+ (R00994, EC 1.1.1.85). Catalysed by 3-isopropylmalate dehydrogenase: leuB.

Further reactions
- L-Aspartate => 4-Phospho-L-aspartate. ATP + L-Aspartate <=> ADP + 4-Phospho-L-aspartate (R00480, EC 2.7.2.4). Catalysed by aspartate kinase: lysC (QL128_03375).
- 2-Oxoglutarate <=> L-Glutamate. L-Alanine + 2-Oxoglutarate <=> Pyruvate + L-Glutamate (R00258, EC 2.6.1.2). Catalysed by alanine-synthesizing transaminase: QL128_07110.
- Links 2-Oxoglutarate + L-Phenylalanine and L-Glutamate + Phenylpyruvate. L-Phenylalanine + 2-Oxoglutarate <=> Phenylpyruvate + L-Glutamate (R00694, EC 2.6.1.1). Catalysed by aspartate aminotransferase: QL128_12555.
- Links 2-Oxoglutarate + L-Tyrosine and L-Glutamate + 3-(4-Hydroxyphenyl)pyruvate. L-Tyrosine + 2-Oxoglutarate <=> 3-(4-Hydroxyphenyl)pyruvate + L-Glutamate (R00734, EC 2.6.1.1). Catalysed by aspartate aminotransferase: QL128_12555.
- 2-Oxoglutarate => Succinyl-CoA. 2-Oxoglutarate + CoA + NAD+ <=> Succinyl-CoA + CO2 + NADH + H+ (R08549, EC 1.2.1.105). Catalysed by 2-oxoglutarate dehydrogenase E1 component: sucA (QL128_13370); dihydrolipoyl dehydrogenase: lpdA (QL128_04545); 2-oxoglutarate dehydrogenase E2 component (dihydrolipoamide succinyltransferase): odhB (QL128_13365).
- 2-Oxoadipate => Glutaryl-CoA. 2-Oxoadipate + CoA + NAD+ <=> Glutaryl-CoA + CO2 + NADH + H+ (R01933, EC 1.2.1.-). Catalysed by dihydrolipoyl dehydrogenase: lpdA; 2-oxoglutarate dehydrogenase E2 component (dihydrolipoamide succinyltransferase): odhB.
- Pyruvate => Acetyl-CoA. Pyruvate + CoA + NAD+ <=> Acetyl-CoA + CO2 + NADH + H+ (R00209, EC 1.2.1.104). Catalysed by pyruvate dehydrogenase E1 component: aceE (QL128_04535); dihydrolipoyl dehydrogenase: lpdA; pyruvate dehydrogenase E2 component (dihydrolipoyllysine-residue acetyltransferase): aceF (QL128_04540).
- 3-Methyl-2-oxobutanoic acid => 2-Methylpropanoyl-CoA. 3-Methyl-2-oxobutanoic acid + CoA + NAD+ <=> 2-Methylpropanoyl-CoA + CO2 + NADH + H+ (R01210, EC 1.2.1.25). Catalysed by dihydrolipoyl dehydrogenase: lpdA.
- 2-Oxobutanoate <=> (S)-2-Aminobutanoate. (S)-2-Aminobutanoate + 2-Oxoglutarate <=> 2-Oxobutanoate + L-Glutamate (R10991, EC 2.6.1.42). Catalysed by branched-chain amino acid aminotransferase: QL128_19770.
- (S)-3-Methyl-2-oxopentanoic acid => (S)-2-Methylbutanoyl-CoA. (S)-3-Methyl-2-oxopentanoic acid + CoA + NAD+ <=> (S)-2-Methylbutanoyl-CoA + CO2 + NADH + H+ (R03171, EC 1.2.1.25). Catalysed by dihydrolipoyl dehydrogenase: lpdA.
- Oxaloacetate <=> L-Aspartate. L-Aspartate + 2-Oxoglutarate <=> Oxaloacetate + L-Glutamate (R00355, EC 2.6.1.1). Catalysed by aspartate aminotransferase: QL128_12555.
- alpha-Isopropylmalate => (2R,3S)-3-Isopropylmalate. (2R,3S)-3-Isopropylmalate <=> alpha-Isopropylmalate (R10170, EC 4.2.1.33). Catalysed by 3-isopropylmalate/(R)-2-methylmalate dehydratase large subunit: QL128_14560; 3-isopropylmalate/(R)-2-methylmalate dehydratase small subunit: QL128_14555.
- (2R,3S)-3-Isopropylmalate => 4-Methyl-2-oxopentanoate. (2R,3S)-3-Isopropylmalate + NAD+ <=> 4-Methyl-2-oxopentanoate + CO2 + NADH + H+ (R10052, EC 1.1.1.85). Catalysed by 3-isopropylmalate dehydrogenase: leuB.
- 4-Methyl-2-oxopentanoate <=> L-Leucine. L-Leucine + 2-Oxoglutarate <=> 4-Methyl-2-oxopentanoate + L-Glutamate (R01090, EC 2.6.1.42). Catalysed by branched-chain amino acid aminotransferase: QL128_19770.
- 4-Methyl-2-oxopentanoate => 3-Methylbutanoyl-CoA. 4-Methyl-2-oxopentanoate + CoA + NAD+ <=> 3-Methylbutanoyl-CoA + CO2 + NADH + H+ (R01651, EC 1.2.1.25). Catalysed by dihydrolipoyl dehydrogenase: lpdA.
- 2-(2'-Methylthio)ethylmalic acid <=> 3-(2'-Methylthio)ethylmalic acid (R08620, EC 4.2.1.170). Catalysed by 3-isopropylmalate/(R)-2-methylmalate dehydratase large subunit: QL128_14560.
- Links 2-Oxo-5-methylthiopentanoic acid and Homomethionine. 2-Oxo-5-methylthiopentanoic acid + L-Amino acid <=> Homomethionine + 2-Oxo acid (R08622, EC 2.6.1.-). Catalysed by branched-chain amino acid aminotransferase: QL128_19770.
- 2-(3'-Methylthio)propylmalic acid <=> 3-(3'-Methylthio)propylmalic acid (R08624, EC 4.2.1.170). Catalysed by 3-isopropylmalate/(R)-2-methylmalate dehydratase large subunit: QL128_14560.
- Links 2-Oxo-6-methylthiohexanoic acid and Dihomomethionine. 2-Oxo-6-methylthiohexanoic acid + L-Amino acid <=> Dihomomethionine + 2-Oxo acid (R08626, EC 2.6.1.-). Catalysed by branched-chain amino acid aminotransferase: QL128_19770.
- 2-(4'-Methylthio)butylmalic acid <=> 3-(4'-Methylthio)butylmalic acid (R08628, EC 4.2.1.170). Catalysed by 3-isopropylmalate/(R)-2-methylmalate dehydratase large subunit: QL128_14560.
- 2-(5'-Methylthio)pentylmalic acid <=> 3-(5'-Methylthio)pentylmalic acid (R08634, EC 4.2.1.170). Catalysed by 3-isopropylmalate/(R)-2-methylmalate dehydratase large subunit: QL128_14560.
- 2-(6'-Methylthio)hexylmalic acid <=> 3-(6'-Methylthio)hexylmalic acid (R08641, EC 4.2.1.170). Catalysed by 3-isopropylmalate/(R)-2-methylmalate dehydratase large subunit: QL128_14560.
- 2-(7'-Methylthio)heptylmalic acid <=> 3-(7'-Methylthio)heptylmalic acid (R08645, EC 4.2.1.170). Catalysed by 3-isopropylmalate/(R)-2-methylmalate dehydratase large subunit: QL128_14560.

Modules complete in this genome
- Valine/isoleucine biosynthesis, pyruvate => valine / 2-oxobutanoate => isoleucine (M00019)
- Ornithine biosynthesis, glutamate => ornithine (M00028)
- Citrate cycle, first carbon oxidation, oxaloacetate => 2-oxoglutarate (M00010)
- Citrate cycle, second carbon oxidation, 2-oxoglutarate => oxaloacetate (M00011)
- Leucine biosynthesis, 2-oxoisovalerate => 2-oxoisocaproate (M00432)
- Pyruvate oxidation, pyruvate => acetyl-CoA (M00307)
